Organism: Pseudomonas aeruginosa
Category: Metabolite Pathway / Metabolic
Propagated by homology from SMP0001377

Reactions and transport:
1. Dihydroxyacetone phosphate + Hydrogen Ion + NADPH => NADP + Glycerol 3-phosphate; catalysed by glycerol-3-phosphate dehydrogenase (aerobic); EC 1.1.1.94
2. acyl-[acp] + Glycerol 3-phosphate => a holo-[acyl-carrier protein] + LPA(16:0/0:0); catalysed by Glycerol-3-phosphate acyltransferase (plsB); EC 2.3.1.15
3. LPA(16:0/0:0) + acyl-[acp] => PA(16:0/18:1(9Z)) + a holo-[acyl-carrier protein]; EC 2.3.1.51
4. PA(16:0/18:1(9Z)) + Cytidine triphosphate + Hydrogen Ion => CDP-DG(16:0/18:1(9Z)) + Pyrophosphate
5. CDP-DG(16:0/18:1(9Z)) + L-Serine => Cytidine monophosphate + PS(16:0/18:1(9Z)) + Hydrogen Ion
6. PS(16:0/18:1(9Z)) + Hydrogen Ion => Carbon dioxide + PE(16:0/18:1(9Z)); catalysed by Phosphatidylserine decarboxylase proenzyme (psd)
7. Oleoyl-CoA + LPA(16:0/0:0) => Coenzyme A + PA(16:0/18:1(9Z))
8. Palmityl-CoA + Glycerol 3-phosphate => Coenzyme A + LPA(16:0/0:0); catalysed by Glycerol-3-phosphate acyltransferase (plsB)
9. CDP-DG(16:0/19:0cycw7) + Glycerol 3-phosphate => Cytidine monophosphate + Hydrogen Ion + PGP(16:0/19:0cycw7); EC 2.7.8.5
10. Water + PGP(16:0/19:0cycw7) => PG(16:0/19:0cycw7) + Phosphate; catalysed by phosphatidylglycerophosphatase
11. PG(16:0/19:0cycw7) + PG(16:0/18:1(9Z)) => CL(16:0/18:1(9Z)/16:0/19:0cycw7) + Glycerol; catalysed by cardiolipin synthase (clsA); EC 2.7.8.-
12. PG(16:0/19:0cycw7) + PE(16:0/18:1(9Z)) => CL(16:0/18:1(9Z)/16:0/19:0cycw7) + Ethanolamine

Linked pathways:
Glycolysis and Pyruvate Dehydrogenase (SMP0000807) via Dihydroxyacetone phosphate

Proteins:
Cardiolipin synthase A (clsA, B7V5T6); acyl-[acp]; Phosphatidylserine decarboxylase proenzyme (psd, A6VD70); Glycerol-3-phosphate acyltransferase (plsB, B7V2U0)

Metabolites:
CDP-DG(16:0/18:1(9Z)); CDP-DG(16:0/19:0cycw7); CL(16:0/18:1(9Z)/16:0/19:0cycw7); Carbon dioxide; Coenzyme A; Cytidine monophosphate; Cytidine triphosphate; Dihydroxyacetone phosphate; Ethanolamine; Glycerol; Glycerol 3-phosphate; Hydrogen Ion; L-Serine; LPA(16:0/0:0); NADP; NADPH; Oleoyl-CoA; PA(16:0/18:1(9Z)); PE(16:0/18:1(9Z)); PG(16:0/18:1(9Z)); PG(16:0/19:0cycw7); PGP(16:0/19:0cycw7); PS(16:0/18:1(9Z)); Palmityl-CoA; Phosphate; Pyrophosphate; Water; a holo-[acyl-carrier protein]

Summary:
Phospholipids are membrane components in P. aeruginosa. All phospholipids contain sn-glycerol-3-phosphate esterified with fatty acids at the sn-1 and sn-2 positions. The reaction starts from a glycerone phosphate (dihydroxyacetone phosphate) produced in glycolysis. The glycerone phosphate is transformed into an sn-glycerol 3-phosphate (glycerol 3 phosphate) by NADPH-driven glycerol-3-phosphate dehydrogenase. sn-Glycerol 3-phosphate is transformed to a 1-acyl-sn-glycerol 3-phosphate (lysophosphatidic acid). This can be achieved by an sn-glycerol-3-phosphate acyltransferase that interacts either with a long-chain acyl-CoA or with an acyl-[acp]. The 1-acyl-sn-glycerol 3-phosphate is transformed into a 1,2-diacyl-sn-glycerol 3-phosphate (phosphatidic acid) through a 1-acylglycerol-3-phosphate O-acyltransferase. This compound is then converted into a CPD-diacylglycerol through a CTP phosphatidate cytididyltransferase. CPD-diacylglycerol can be transformed either into an L-1-phosphatidylserine or an L-1-phosphatidylglycerol-phosphate through a phosphatidylserine synthase or a phosphatidylglycerophosphate synthase, respectively. The L-1-phosphatidylserine transforms into L-1-phosphatidylethanolamine through a phosphatidylserine decarboxylase. On the other hand, L-1-phosphatidylglycerol-phosphate gets transformed into an L-1-phosphatidyl-glycerol through a phosphatidylglycerophosphatase. These 2 products combine to produce a cardiolipin and an ethanolamine. The L-1 phosphatidyl-glycerol can also interact with cardiolipin synthase resulting in a glycerol and a cardiolipin.

References:
PMID 17038190, PMID 28767643, PMID 8654980, PMID 10984043, PMID 19047519

Pathway: Phospholipid Biosynthesis CL(16:0/18:1(9Z)/16:0/19:0cycw7) (SMP0121688, PW122996)